# Cardiolipin Biosynthesis CL(16:0/16:1(9Z)/16:1(9Z)/18:0) (SMP0098316, PW099339)

Organism: Drosophila melanogaster
Category: Metabolic

## Description
Cardiolipin (CL) is an important component of the inner mitochondrial membrane where it constitutes about 20% of the total lipid composition. It is essential for the optimal function of numerous enzymes that are involved in mitochondrial energy metabolism (Wikipedia). Cardiolipin biosynthesis occurs mainly in the mitochondria, but there also exists an alternative synthesis route for CDP-diacylglycerol that takes place in the endoplasmic reticulum. This second route may supplement this pathway. All membrane-localized enzymes are coloured dark green in the image. First, dihydroxyacetone phosphate (or glycerone phosphate) from glycolysis is used by the cytosolic enzyme glycerol-3-phosphate dehydrogenase [NAD(+)] to synthesize sn-glycerol 3-phosphate. Second, the mitochondrial outer membrane enzyme glycerol-3-phosphate acyltransferase esterifies an acyl-group to the sn-1 position of sn-glycerol 3-phosphate to form 1-acyl-sn-glycerol 3-phosphate (lysophosphatidic acid or LPA). Third, the enzyme 1-acyl-sn-glycerol-3-phosphate acyltransferase converts LPA into phosphatidic acid (PA or 1,2-diacyl-sn-glycerol 3-phosphate) by esterifying an acyl-group to the sn-2 position of the glycerol backbone. PA is then transferred to the inner mitochondrial membrane to continue cardiolipin synthesis. Fourth, magnesium-dependent phosphatidate cytidylyltransferase catalyzes the conversion of PA into CDP-diacylglycerol. Fifth, CDP-diacylglycerol--glycerol-3-phosphate 3-phosphatidyltransferase synthesizes phosphatidylglycerophosphate (PGP). Sixth, phosphatidylglycerophosphatase and protein-tyrosine phosphatase dephosphorylates PGP to form phosphatidylglycerol (PG). Last, cardiolipin synthase catalyzes the synthesis of cardiolipin by transferring a phosphatidyl group from a second CDP-diacylglycerol to PG. It requires a divalent metal cation cofactor.

## Steps
1. NADH + Dihydroxyacetone phosphate + Hydrogen Ion => NAD + Glycerol 3-phosphate; enzyme: Glycerol-3-phosphate dehydrogenase [NAD(+)], cytoplasmic (Gpdh)
2. Palmityl-CoA + Glycerol 3-phosphate => Coenzyme A + LPA(16:0/0:0); enzyme: BcDNA.GH07066 (mino)
3. LPA(16:0/0:0) + Palmitoleyl-CoA => Coenzyme A + PA(16:0/16:1(9Z)); enzyme: 1-acyl-sn-glycerol-3-phosphate acyltransferase (Agpat1)
4. Transport: PA(16:0/16:1(9Z)) [Mitochondrial Outer Membrane] => PA(16:0/16:1(9Z)) [Mitochondrial Inner Membrane]
5. Cytidine triphosphate + PA(16:0/16:1(9Z)) => CDP-DG(16:0/16:1(9Z)) + Pyrophosphate; enzyme: Phosphatidate cytidylyltransferase (CdsA-RA); EC 2.7.7.41
6. CDP-DG(16:0/16:1(9Z)) + Glycerol 3-phosphate => PGP(16:0/16:1(9Z)) + Cytidine monophosphate; enzyme: CDP-diacylglycerol--glycerol-3-phosphate 3-phosphatidyltransferase (PL D); EC 2.7.8.5
7. PGP(16:0/16:1(9Z)) + Water => PG(16:0/16:1(9Z)) + Phosphate; enzyme: Phosphatidylglycerophosphatase and protein-tyrosine phosphatase 1 (PTPMT1)
8. PG(16:0/16:1(9Z)) + CDP-DG(16:1(9Z)/18:0) => CL(16:0/16:1(9Z)/16:1(9Z)/18:0) + Cytidine monophosphate; enzyme: Probable cardiolipin synthase (CMP-forming) (CLS)

## Linked pathways
Glycolysis via Dihydroxyacetone phosphate

## Proteins
Phosphatidate cytidylyltransferase (CdsA-RA, B6IDT4); BcDNA.GH07066 (mino, Q9Y137); 1-acyl-sn-glycerol-3-phosphate acyltransferase (Agpat1, Q9VYJ4); Glycerol-3-phosphate dehydrogenase [NAD(+)], cytoplasmic (Gpdh, Q9VML0); CDP-diacylglycerol--glycerol-3-phosphate 3-phosphatidyltransferase (PL D, Q9VE36); Phosphatidylglycerophosphatase and protein-tyrosine phosphatase 1 (PTPMT1, Q9VCI6); Probable cardiolipin synthase (CMP-forming) (CLS, Q9VBN4)

## Metabolites
CDP-DG(16:0/16:1(9Z)); CDP-DG(16:1(9Z)/18:0); CL(16:0/16:1(9Z)/16:1(9Z)/18:0); Coenzyme A; Cytidine monophosphate; Cytidine triphosphate; Dihydroxyacetone phosphate; Glycerol 3-phosphate; Hydrogen Ion; LPA(16:0/0:0); NAD; NADH; PA(16:0/16:1(9Z)); PG(16:0/16:1(9Z)); PGP(16:0/16:1(9Z)); Palmitoleyl-CoA; Palmityl-CoA; Phosphate; Pyrophosphate; Water